One subsystem of Path2Models BMID000000141517, a genome-scale metabolic model of Francisella tularensis subsp. novicida (strain U112): 6 reactions and 11 genes.
The model assigns no subsystems; reactions are grouped by the KEGG pathway of their KEGG reaction, so a group may be only a fragment of its pathway. Arrows are two-way because the pipeline did not curate directions.

reaction | equation | compartment | EC | gene rule | PMID
ATP:(R)-glycerate 3-phosphotransferase | H(+) + 3-phospho-D-glycerate + ADP <=> D-glycerate + ATP | intracellular | 2.7.1.31 | FTN_0674 or MetaCyc_GC4M_673_MONOMER | -
D-Glyceraldehyde:NAD+ oxidoreductase | H2O + D-glyceraldehyde + NAD(+) <=> 2 H(+) + NADH(2-) + D-glycerate | intracellular | 1.2.1.3 | FTN_0963 or MetaCyc_GC4M_962_MONOMER | -
acyl-CoA:1-acyl-sn-glycerol-3-phosphate 2-O-acyltransferase | a 1,2-diacylglycerol-3-phosphate + CoA <=> 1-acyl-sn-glycerol 3-phosphate + acyl-CoA | intracellular | 2.3.1.51 | FTN_1749 or FTN_1750 | -
acyl-CoA:sn-glycerol-3-phosphate 1-O-acyltransferase | CoA + 1-acyl-sn-glycerol 3-phosphate <=> acyl-CoA + sn-glycerol 3-phosphate(2-) | intracellular | 2.3.1.15 | FTN_1105 or FTN_1336 or MetaCyc_GC4M_1335_MONOMER | -
ATP:glycerol 3-phosphotransferase | H(+) + sn-glycerol 3-phosphate(2-) + ADP <=> ATP + alditol | intracellular | 2.7.1.30 | FTN_1585 or MetaCyc_GC4M_1584_MONOMER | -
sn-glycerol-3-phosphate phosphohydrolase | H2O + sn-glycerol 3-phosphate(2-) <=> alditol + phosphate | intracellular | 3.1.3.21 | FTN_1585 | -

Genes: FTN_0674, MetaCyc_GC4M_673_MONOMER, FTN_1749, FTN_1750, FTN_1105, FTN_1336, MetaCyc_GC4M_1335_MONOMER, FTN_1585, MetaCyc_GC4M_1584_MONOMER, FTN_0963, MetaCyc_GC4M_962_MONOMER

Subsystem: Glycerolipid metabolism